One subsystem of 521097.5 (emmamglass/PATHGENN), a genome-scale metabolic model of Capnocytophaga ochracea DSM 7271: 12 reactions and 16 genes.
The model file names no subsystems; reactions are grouped by the subsystem or pathway that their identifiers have in BiGG, VMH, KEGG or MetaCyc, so a group may be only a fragment of its pathway.
Gene identifiers with a prefix, such as caba:SBC2_75270, appear to be sequence matches in KEGG and can belong to other species.

reaction | equation | compartment | EC | gene rule | PMID
Complex_II | Succinate + Q ⇌ Fumarate + QH2 | cytosol | 1.3.5.1 | caba:SBC2_75270 or coc:Coch_0242 or pseu:Pse7367_2871 or coc:Coch_0241 or coc:Coch_0240 | -
Fumarate Hydratase | L-Malate ⇌ H2O + Fumarate | cytosol | 4.2.1.2 | coc:Coch_2054 | -
Malate Dehydrogenase (Nad) | L-Malate + NAD ⇌ NADH + Oxaloacetate + H+ | cytosol | 1.1.1.299, 1.1.1.37 | coc:Coch_1689 | -
Citrate Synthase | H2O + Acetyl-CoA + Oxaloacetate → CoA + H+ + Citrate | cytosol | 2.3.3.1, 2.3.3.16, 2.3.3.3 | coc:Coch_0969 | -
Aconitate Hydratase | Citrate ⇌ H2O + cis-Aconitate | cytosol | 4.2.1.3, 4.2.1.4 | coc:Coch_0971 or hyf:DTO96_101282 | -
Aconitate Hydratase, Cytoplasmic, Putative / Citrate Hydro-Lyase/Aconitase, Putative | cis-Aconitate + H2O ⇌ Isocitrate | cytosol | 4.2.1.3 | coc:Coch_0971 or hyf:DTO96_101282 | -
Isocitrate:Nadp+ Oxidoreductase | Isocitrate + NADP ⇌ NADPH + H+ + Oxalosuccinate | cytosol | 1.1.1.42 | coc:Coch_0970 | -
IDH (ambiguous) | Oxalosuccinate + H+ → CO2 + 2-Oxoglutarate | cytosol | 1.1.1.42, 4.1.1.- | coc:Coch_0970 | -
2-Oxoglutarate Dehydrogenase E1 Component, Putative / Oxoglutarate Decarboxylase, Putative / Alpha-Ketoglutaric Dehydrogenase, Putative | 2-Oxoglutarate + TPP + H+ → 3-Carboxy-1-hydroxypropyl-ThPP + CO2 | cytosol | 1.2.4.2 | coc:Coch_1738 | -
2-oxoglutarate dehydrogenase E1 component, putative / oxoglutarate decarboxylase, putative / alpha-ketoglutaric dehydrogenase, putative | 3-Carboxy-1-hydroxypropyl-ThPP + Enzyme N6-(lipoyl)lysine ⇌ TPP + S-Succinyldihydrolipoamide-E | cytosol | 1.2.4.2 | coc:Coch_1738 | -
2-oxoacid dehydrogenase family protein | Dihydrolipoamide-E + Succinyl-CoA ⇌ S-Succinyldihydrolipoamide-E + CoA | cytosol | 2.3.1.61 | coc:Coch_0024 or coc:Coch_1741 | -
Succinate Thiokinase | ATP + CoA + Succinate ⇌ ADP + Phosphate + Succinyl-CoA | cytosol | 6.2.1.5 | coc:Coch_0060 or coc:Coch_1730 | -

Genes: coc:Coch_0024, coc:Coch_1741, caba:SBC2_75270, coc:Coch_0242, pseu:Pse7367_2871, coc:Coch_0241, coc:Coch_0240, coc:Coch_1738, coc:Coch_0970, coc:Coch_1689, coc:Coch_0971, hyf:DTO96_101282, coc:Coch_0969, coc:Coch_0060, coc:Coch_1730, coc:Coch_2054

Subsystem: Citrate cycle (TCA cycle)